A KEGG organism pathway
Organism: Pseudomonas extremorientalis 1502IPR-01
The steps and any description are KEGG's general ones. This genome's genes are matched to them by orthology.
Only part of this genome's gene assignments is listed here. (part 1 of 2)

Reaction sequence 1:
1. L-Proline <=> (S)-1-Pyrroline-5-carboxylate. L-Proline + Quinone <=> (S)-1-Pyrroline-5-carboxylate + Hydroquinone (R01253, EC 1.5.5.2). Catalysed by RHH-type transcriptional regulator, proline utilization regulon repressor / proline dehydrogenase / delta 1-pyrroline-5-carboxylate dehydrogenase: putA (LUU92_02400).
2. (S)-1-Pyrroline-5-carboxylate <=> L-Glutamate 5-semialdehyde. L-Glutamate 5-semialdehyde <=> (S)-1-Pyrroline-5-carboxylate + H2O (R03314). Non-enzymatic.
3. L-Glutamate 5-semialdehyde <=> L-Glutamate. L-Glutamate 5-semialdehyde + NADP+ + H2O <=> L-Glutamate + NADPH + H+ (R13148, EC 1.2.1.88). Catalysed by RHH-type transcriptional regulator, proline utilization regulon repressor / proline dehydrogenase / delta 1-pyrroline-5-carboxylate dehydrogenase: putA.

Reaction sequence 2 (genes listed for only part of it):
1. D-Fructose 6-phosphate <=> D-Glucosamine 6-phosphate. Reaction R00768.
2. D-Glucosamine 6-phosphate <=> alpha-D-Glucosamine 1-phosphate. Reaction R02060.
3. alpha-D-Glucosamine 1-phosphate <=> N-Acetyl-alpha-D-glucosamine 1-phosphate. Acetyl-CoA + alpha-D-Glucosamine 1-phosphate <=> CoA + N-Acetyl-alpha-D-glucosamine 1-phosphate (R05332, EC 2.3.1.157). Catalysed by bifunctional UDP-N-acetylglucosamine pyrophosphorylase / glucosamine-1-phosphate N-acetyltransferase: glmU (LUU92_28830).
4. N-Acetyl-alpha-D-glucosamine 1-phosphate <=> UDP-N-acetyl-alpha-D-glucosamine. UTP + N-Acetyl-alpha-D-glucosamine 1-phosphate <=> Diphosphate + UDP-N-acetyl-alpha-D-glucosamine (R00416, EC 2.7.7.23). Catalysed by bifunctional UDP-N-acetylglucosamine pyrophosphorylase / glucosamine-1-phosphate N-acetyltransferase: glmU.

Reaction sequence 3 (genes listed for only part of it):
1. UDP-N-acetyl-alpha-D-glucosamine <=> UDP-3-O-(3-hydroxytetradecanoyl)-N-acetylglucosamine. (3R)-3-Hydroxytetradecanoyl-[acyl-carrier protein] + UDP-N-acetyl-alpha-D-glucosamine <=> Acyl-carrier protein + UDP-3-O-(3-hydroxytetradecanoyl)-N-acetylglucosamine (R04567, EC 2.3.1.129). Catalysed by UDP-N-acetylglucosamine acyltransferase: lpxA (LUU92_06630).
2. UDP-3-O-(3-hydroxytetradecanoyl)-N-acetylglucosamine <=> UDP-3-O-(3-hydroxytetradecanoyl)-D-glucosamine. UDP-3-O-(3-hydroxytetradecanoyl)-N-acetylglucosamine + H2O <=> UDP-3-O-(3-hydroxytetradecanoyl)-D-glucosamine + Acetate (R04587, EC 3.5.1.108). Catalysed by UDP-3-O-[3-hydroxymyristoyl] N-acetylglucosamine deacetylase: lpxC (LUU92_04950).
3. UDP-3-O-(3-hydroxytetradecanoyl)-D-glucosamine <=> UDP-2,3-bis(3-hydroxytetradecanoyl)glucosamine. Reaction R04550.
4. UDP-2,3-bis(3-hydroxytetradecanoyl)glucosamine <=> Lipid X. Reaction R04549.
5. UDP-2,3-bis(3-hydroxytetradecanoyl)glucosamine + Lipid X <=> Lipid A disaccharide. UDP-2,3-bis(3-hydroxytetradecanoyl)glucosamine + Lipid X <=> UDP + Lipid A disaccharide (R04606, EC 2.4.1.182). Catalysed by lipid-A-disaccharide synthase: lpxB (LUU92_06635).
6. Lipid A disaccharide <=> 2,3,2'3'-Tetrakis(3-hydroxytetradecanoyl)-D-glucosaminyl-1,6-beta-D-glucosamine 1,4'-bisphosphate. ATP + Lipid A disaccharide <=> ADP + 2,3,2'3'-Tetrakis(3-hydroxytetradecanoyl)-D-glucosaminyl-1,6-beta-D-glucosamine 1,4'-bisphosphate (R04657, EC 2.7.1.130). Catalysed by tetraacyldisaccharide 4'-kinase: lpxK (LUU92_17025).
7. 2,3,2'3'-Tetrakis(3-hydroxytetradecanoyl)-D-glucosaminyl-1,6-beta-D-glucosamine 1,4'-bisphosphate <=> 3-Deoxy-D-manno-octulosonyl-lipid IV(A). 2,3,2'3'-Tetrakis(3-hydroxytetradecanoyl)-D-glucosaminyl-1,6-beta-D-glucosamine 1,4'-bisphosphate + CMP-3-deoxy-D-manno-octulosonate <=> 3-Deoxy-D-manno-octulosonyl-lipid IV(A) + CMP (R04658, EC 2.4.99.12). Catalysed by 3-deoxy-D-manno-octulosonic-acid transferase: waaA (LUU92_02595).
8. 3-Deoxy-D-manno-octulosonyl-lipid IV(A) <=> KDO2-lipid IVA. 3-Deoxy-D-manno-octulosonyl-lipid IV(A) + CMP-3-deoxy-D-manno-octulosonate <=> KDO2-lipid IVA + CMP (R05074, EC 2.4.99.13). Catalysed by 3-deoxy-D-manno-octulosonic-acid transferase: waaA.
9. KDO2-lipid IVA <=> Lauroyl-KDO2-lipid IV(A). Reaction R05146.
10. Lauroyl-KDO2-lipid IV(A) <=> KDO2-lipid A. Reaction R05075.

Reaction sequence 4 (genes listed for only part of it):
1. L-Glutamate <=> L-Glutamyl-tRNA(Glu). tRNA(Glu) + L-Glutamate + ATP <=> L-Glutamyl-tRNA(Glu) + Diphosphate + AMP (R05578, EC 6.1.1.17). Catalysed by glutamyl-tRNA synthetase: gltX (LUU92_19290).
2. L-Glutamyl-tRNA(Glu) <=> (S)-4-Amino-5-oxopentanoate. L-Glutamyl-tRNA(Glu) + NADPH + H+ <=> (S)-4-Amino-5-oxopentanoate + tRNA(Glu) + NADP+ (R04109, EC 1.2.1.70). Catalysed by glutamyl-tRNA reductase: hemA (LUU92_03880).
3. (S)-4-Amino-5-oxopentanoate <=> 5-Aminolevulinate. Reaction R02272.
4. 5-Aminolevulinate <=> Porphobilinogen. Reaction R00036.
5. Porphobilinogen <=> Hydroxymethylbilane. 4 Porphobilinogen + H2O <=> Hydroxymethylbilane + 4 Ammonia (R00084, EC 2.5.1.61). Catalysed by hydroxymethylbilane synthase: hemC (LUU92_27865).
6. Hydroxymethylbilane <=> Uroporphyrinogen III. Reaction R03165.
7. Uroporphyrinogen III <=> Coproporphyrinogen III. Uroporphyrinogen III <=> Coproporphyrinogen III + 4 CO2 (R03197, EC 4.1.1.37). Catalysed by uroporphyrinogen decarboxylase: hemE (LUU92_02230).
8. Coproporphyrinogen III <=> Protoporphyrinogen IX. Coproporphyrinogen III + 2 S-Adenosyl-L-methionine <=> Protoporphyrinogen IX + 2 CO2 + 2 L-Methionine + 2 5'-Deoxyadenosine (R06895, EC 1.3.98.3). Catalysed by oxygen-independent coproporphyrinogen III oxidase: hemN (LUU92_21235).
9. Protoporphyrinogen IX <=> Protoporphyrin. Reaction R03222 or R09489 or R12605.
10. Protoporphyrin <=> Heme. Reaction R00310.

Reaction sequence 5:
1. Dimethylallyl diphosphate + Isopentenyl diphosphate <=> Geranyl diphosphate. Dimethylallyl diphosphate + Isopentenyl diphosphate <=> Diphosphate + Geranyl diphosphate (R01658, EC 2.5.1.1). Catalysed by geranylgeranyl diphosphate synthase, type II: ispA (LUU92_25565).
2. Geranyl diphosphate + Isopentenyl diphosphate <=> trans,trans-Farnesyl diphosphate. Geranyl diphosphate + Isopentenyl diphosphate <=> Diphosphate + trans,trans-Farnesyl diphosphate (R02003, EC 2.5.1.10). Catalysed by geranylgeranyl diphosphate synthase, type II: ispA.
3. trans,trans-Farnesyl diphosphate + Isopentenyl diphosphate <=> Geranylgeranyl diphosphate. trans,trans-Farnesyl diphosphate + Isopentenyl diphosphate <=> Diphosphate + Geranylgeranyl diphosphate (R02061, EC 2.5.1.29). Catalysed by geranylgeranyl diphosphate synthase, type II: ispA.

Reaction sequence 6 (genes listed for only part of it):
1. L-Glutamate <=> N-Acetyl-L-glutamate. Acetyl-CoA + L-Glutamate <=> CoA + N-Acetyl-L-glutamate (R00259, EC 2.3.1.1). Catalysed by amino-acid N-acetyltransferase: argA (LUU92_27535).
2. N-Acetyl-L-glutamate <=> N-Acetyl-L-glutamate 5-phosphate. ATP + N-Acetyl-L-glutamate <=> ADP + N-Acetyl-L-glutamate 5-phosphate (R02649, EC 2.7.2.8). Catalysed by acetylglutamate kinase: argB (LUU92_28130).
3. N-Acetyl-L-glutamate 5-phosphate <=> N-Acetyl-L-glutamate 5-semialdehyde. N-Acetyl-L-glutamate 5-semialdehyde + Orthophosphate + NADP+ <=> N-Acetyl-L-glutamate 5-phosphate + NADPH + H+ (R03443, EC 1.2.1.38). Catalysed by N-acetyl-gamma-glutamyl-phosphate reductase: argC (LUU92_26045).
4. N-Acetyl-L-glutamate 5-semialdehyde <=> N-Acetylornithine. Reaction R02283.
5. N-Acetylornithine <=> L-Ornithine. Reaction R00669 or R02282.

Reaction sequence 7 (genes listed for only part of it):
1. L-Aspartate <=> Iminoaspartate. Reaction R00481 or R07410 or R07407.
2. Iminoaspartate <=> Quinolinate. Quinolinate + 2 H2O + Orthophosphate <=> Iminoaspartate + Glycerone phosphate (R04292, EC 2.5.1.72). Catalysed by quinolinate synthase: nadA (LUU92_22915).
3. Quinolinate <=> Nicotinate D-ribonucleotide. Reaction R03348.
4. Nicotinate D-ribonucleotide <=> Deamino-NAD+. ATP + Nicotinate D-ribonucleotide <=> Diphosphate + Deamino-NAD+ (R03005, EC 2.7.7.18). Catalysed by nicotinate-nucleotide adenylyltransferase: nadD (LUU92_25395).
5. Deamino-NAD+ <=> NAD+. ATP + Deamino-NAD+ + Ammonia <=> AMP + Diphosphate + NAD+ (R00189, EC 6.3.1.5). Catalysed by NAD+ synthase: nadE (LUU92_02875).

Reaction sequence 8 (genes listed for only part of it):
1. Glycine + Lipoylprotein <=> [Protein]-S8-aminomethyldihydrolipoyllysine + CO2. Reaction R03425.
2. [Protein]-S8-aminomethyldihydrolipoyllysine + Tetrahydrofolate <=> Dihydrolipoylprotein + 5,10-Methylenetetrahydrofolate + Ammonia (R04125, EC 2.1.2.10). Catalysed by glycine cleavage system T protein (aminomethyltransferase): gcvT (LUU92_22900), gcvT (LUU92_27590).
3. Dihydrolipoylprotein <=> Lipoylprotein. Dihydrolipoylprotein + NAD+ <=> Lipoylprotein + NADH + H+ (R03815, EC 1.8.1.4). Catalysed by dihydrolipoyl dehydrogenase: lpdA (LUU92_09325), lpdA (LUU92_18355).
4. From the substrate of step 2: Glycine + Tetrahydrofolate <=> Ammonia + 5,10-Methylenetetrahydrofolate. Glycine + Tetrahydrofolate + NAD+ <=> 5,10-Methylenetetrahydrofolate + Ammonia + CO2 + NADH + H+ (R01221, EC 1.4.1.27). Catalysed by dihydrolipoyl dehydrogenase: lpdA; glycine cleavage system T protein (aminomethyltransferase): gcvT.

Reaction sequence 9 (genes listed for only part of it):
1. Catechol <=> cis,cis-Muconate. Catechol + Oxygen <=> cis,cis-Muconate (R00817, EC 1.13.11.1). Catalysed by catechol 1,2-dioxygenase: catA (LUU92_24335).
2. cis,cis-Muconate <=> (S)-5-Oxo-2,5-dihydrofuran-2-acetate. Reaction R06989.
3. (S)-5-Oxo-2,5-dihydrofuran-2-acetate <=> 2-Oxo-2,3-dihydrofuran-5-acetate (R06990, EC 5.3.3.4). Catalysed by muconolactone D-isomerase: catC (LUU92_24340).
4. 2-Oxo-2,3-dihydrofuran-5-acetate <=> 3-Oxoadipate. 2-Oxo-2,3-dihydrofuran-5-acetate + H2O <=> 3-Oxoadipate (R02991, EC 3.1.1.24). Catalysed by 3-oxoadipate enol-lactonase: pcaD (LUU92_07095).

Reaction sequence 10 (genes listed for only part of it):
1. beta-D-Glucose 6-phosphate <=> D-Glucono-1,5-lactone 6-phosphate. Reaction R02736 or R10907.
2. D-Glucono-1,5-lactone 6-phosphate <=> 6-Phospho-D-gluconate. Reaction R02035.
3. 6-Phospho-D-gluconate <=> D-Ribulose 5-phosphate. 6-Phospho-D-gluconate + NADP+ <=> D-Ribulose 5-phosphate + CO2 + NADPH + H+ (R01528, EC 1.1.1.44). Catalysed by 6-phosphogluconate dehydrogenase: gnd (LUU92_12810). Alternatively: 6-Phospho-D-gluconate + NAD+ <=> D-Ribulose 5-phosphate + CO2 + NADH + H+ (R10221, EC 1.1.1.343). Catalysed by 6-phosphogluconate dehydrogenase: gnd.

Reaction sequence 11 (genes listed for only part of it):
1. GMP <=> Guanosine. GMP + H2O <=> Guanosine + Orthophosphate (R01227, EC 3.1.3.5). Catalysed by 5'/3'-nucleotidase: surE (LUU92_06710).
2. Guanosine <=> Guanine. Reaction R02147.
3. Guanine <=> Xanthine. Guanine + H2O <=> Xanthine + Ammonia (R01676, EC 3.5.4.3). Catalysed by guanine deaminase: guaD (LUU92_21365).
4. Xanthine <=> Urate. Reaction R02103 or R02107.

Reaction sequence 12 (genes listed for only part of it):
1. D-Fructose 6-phosphate <=> D-Mannose 6-phosphate. D-Mannose 6-phosphate <=> D-Fructose 6-phosphate (R00772, EC 5.3.1.8). Catalysed by mannose-1-phosphate guanylyltransferase / mannose-6-phosphate isomerase: LUU92_05125.
2. D-Mannose 6-phosphate <=> D-Mannose 1-phosphate. Reaction R01818.
3. D-Mannose 1-phosphate <=> GDP-mannose. GTP + D-Mannose 1-phosphate <=> Diphosphate + GDP-mannose (R00885, EC 2.7.7.13). Catalysed by mannose-1-phosphate guanylyltransferase / mannose-6-phosphate isomerase: LUU92_05125.

Further reactions:
  (3R)-3-Hydroxybutanoyl-[acyl-carrier protein] <=> But-2-enoyl-[acyl-carrier protein]. (3R)-3-Hydroxybutanoyl-[acyl-carrier protein] <=> But-2-enoyl-[acyl-carrier protein] + H2O (R04428, EC 4.2.1.59). Catalysed by 3-hydroxyacyl-[acyl-carrier protein] dehydratase / trans-2-decenoyl-[acyl-carrier protein] isomerase: fabA (LUU92_09395).
  (3R)-3-Hydroxyhexanoyl-[acyl-carrier protein] <=> trans-Hex-2-enoyl-[acp]. (3R)-3-Hydroxyhexanoyl-[acyl-carrier protein] <=> trans-Hex-2-enoyl-[acp] + H2O (R04954, EC 4.2.1.59). Catalysed by 3-hydroxyacyl-[acyl-carrier protein] dehydratase / trans-2-decenoyl-[acyl-carrier protein] isomerase: fabA.
  (3R)-3-Hydroxyoctanoyl-[acyl-carrier protein] <=> trans-Oct-2-enoyl-[acp]. (3R)-3-Hydroxyoctanoyl-[acyl-carrier protein] <=> trans-Oct-2-enoyl-[acp] + H2O (R04537, EC 4.2.1.59). Catalysed by 3-hydroxyacyl-[acyl-carrier protein] dehydratase / trans-2-decenoyl-[acyl-carrier protein] isomerase: fabA.
  (3R)-3-Hydroxydecanoyl-[acyl-carrier protein] <=> trans-Dec-2-enoyl-[acp]. (3R)-3-Hydroxydecanoyl-[acyl-carrier protein] <=> trans-Dec-2-enoyl-[acp] + H2O (R04535, EC 4.2.1.59). Catalysed by 3-hydroxyacyl-[acyl-carrier protein] dehydratase / trans-2-decenoyl-[acyl-carrier protein] isomerase: fabA.
  (3R)-3-Hydroxydodecanoyl-[acyl-carrier protein] <=> trans-Dodec-2-enoyl-[acp]. (3R)-3-Hydroxydodecanoyl-[acyl-carrier protein] <=> trans-Dodec-2-enoyl-[acp] + H2O (R04965, EC 4.2.1.59). Catalysed by 3-hydroxyacyl-[acyl-carrier protein] dehydratase / trans-2-decenoyl-[acyl-carrier protein] isomerase: fabA.
  (3R)-3-Hydroxytetradecanoyl-[acyl-carrier protein] <=> trans-Tetradec-2-enoyl-[acp]. (3R)-3-Hydroxytetradecanoyl-[acyl-carrier protein] <=> trans-Tetradec-2-enoyl-[acp] + H2O (R04568, EC 4.2.1.59). Catalysed by 3-hydroxyacyl-[acyl-carrier protein] dehydratase / trans-2-decenoyl-[acyl-carrier protein] isomerase: fabA.
  (3R)-3-Hydroxypalmitoyl-[acyl-carrier protein] <=> trans-Hexadec-2-enoyl-[acp]. (3R)-3-Hydroxypalmitoyl-[acyl-carrier protein] <=> trans-Hexadec-2-enoyl-[acp] + H2O (R04544, EC 4.2.1.59). Catalysed by 3-hydroxyacyl-[acyl-carrier protein] dehydratase / trans-2-decenoyl-[acyl-carrier protein] isomerase: fabA.
  Palmitoyl-CoA <=> trans-Hexadec-2-enoyl-CoA. Palmitoyl-CoA + FAD <=> trans-Hexadec-2-enoyl-CoA + FADH2 (R01279, EC 1.3.8.7, 1.3.99.-). Catalysed by acyl-CoA dehydrogenase: LUU92_17820; acyl-CoA dehydrogenase: LUU92_09620.
  Tetradecanoyl-CoA <=> trans-Tetradec-2-enoyl-CoA. Tetradecanoyl-CoA + FAD <=> trans-Tetradec-2-enoyl-CoA + FADH2 (R03990, EC 1.3.8.7, 1.3.99.-). Catalysed by acyl-CoA dehydrogenase: LUU92_17820; acyl-CoA dehydrogenase: LUU92_09620.
  Lauroyl-CoA <=> 2-trans-Dodecenoyl-CoA. Lauroyl-CoA + FAD <=> 2-trans-Dodecenoyl-CoA + FADH2 (R03857, EC 1.3.8.7, 1.3.99.-). Catalysed by acyl-CoA dehydrogenase: LUU92_17820; acyl-CoA dehydrogenase: LUU92_09620.
  Decanoyl-CoA <=> trans-Dec-2-enoyl-CoA. Decanoyl-CoA + FAD <=> trans-Dec-2-enoyl-CoA + FADH2 (R04754, EC 1.3.8.7, 1.3.99.-). Catalysed by acyl-CoA dehydrogenase: LUU92_17820; acyl-CoA dehydrogenase: LUU92_09620.
  Octanoyl-CoA <=> trans-Oct-2-enoyl-CoA. Octanoyl-CoA + FAD <=> trans-Oct-2-enoyl-CoA + FADH2 (R03777, EC 1.3.8.7, 1.3.99.-). Catalysed by acyl-CoA dehydrogenase: LUU92_17820; acyl-CoA dehydrogenase: LUU92_09620.
  Hexanoyl-CoA <=> trans-Hex-2-enoyl-CoA. Hexanoyl-CoA + FAD <=> trans-Hex-2-enoyl-CoA + FADH2 (R04751, EC 1.3.8.7, 1.3.99.-). Catalysed by acyl-CoA dehydrogenase: LUU92_17820; acyl-CoA dehydrogenase: LUU92_09620.
  Butanoyl-CoA <=> Crotonoyl-CoA. Butanoyl-CoA + FAD <=> FADH2 + Crotonoyl-CoA (R01175, EC 1.3.8.7, 1.3.99.-). Catalysed by acyl-CoA dehydrogenase: LUU92_17820; acyl-CoA dehydrogenase: LUU92_09620.
  Acetyl-CoA <=> Malonyl-CoA. ATP + Acetyl-CoA + HCO3- <=> ADP + Orthophosphate + Malonyl-CoA (R00742, EC 6.4.1.2). Catalysed by acetyl-CoA carboxylase, biotin carboxylase subunit: accC (LUU92_03235); acetyl-CoA carboxylase carboxyl transferase subunit beta: accD (LUU92_19180).
  Phosphoenolpyruvate <=> Oxaloacetate. Orthophosphate + Oxaloacetate <=> H2O + Phosphoenolpyruvate + CO2 (R00345, EC 4.1.1.31). Catalysed by phosphoenolpyruvate carboxylase: ppc (LUU92_06415).
  Succinate <=> Succinyl-CoA. ATP + Succinate + CoA <=> ADP + Orthophosphate + Succinyl-CoA (R00405, EC 6.2.1.5). Catalysed by succinyl-CoA synthetase alpha subunit: sucD (LUU92_09335); succinyl-CoA synthetase beta subunit: sucC (LUU92_09330).
  Isocitrate <=> cis-Aconitate. Isocitrate <=> cis-Aconitate + H2O (R01900, EC 4.2.1.3). Catalysed by aconitate hydratase 2 / 2-methylisocitrate dehydratase: acnB (LUU92_15505).
  cis-Aconitate <=> Citrate. Citrate <=> cis-Aconitate + H2O (R01325, EC 4.2.1.3). Catalysed by aconitate hydratase 2 / 2-methylisocitrate dehydratase: acnB.
  2-Oxoglutarate <=> L-Glutamate. L-Glutamate + NADP+ + H2O <=> 2-Oxoglutarate + Ammonia + NADPH + H+ (R00248, EC 1.4.1.13, 1.4.1.4). Catalysed by glutamate dehydrogenase (NADP+): gdhA (LUU92_24900); glutamate synthase (NADPH) large chain: gltB (LUU92_02220).
  D-Glyceraldehyde 3-phosphate <=> Glycerone phosphate (R01015, EC 5.3.1.1). Catalysed by triosephosphate isomerase (TIM): tpiA (LUU92_24700).
  7,8-Dihydroneopterin 3'-triphosphate <=> 7,8-Dihydroneopterin. 7,8-Dihydroneopterin 3'-triphosphate + 3 H2O <=> 7,8-Dihydroneopterin + 3 Orthophosphate (R04620, EC 3.1.3.1). Catalysed by alkaline phosphatase D: LUU92_04255.
  7,8-Dihydroneopterin <=> 6-(Hydroxymethyl)-7,8-dihydropterin. 7,8-Dihydroneopterin <=> Glycolaldehyde + 6-(Hydroxymethyl)-7,8-dihydropterin (R03504, EC 4.1.2.25). Catalysed by 7,8-dihydroneopterin aldolase/epimerase/oxygenase: folB (LUU92_26240).
  6-(Hydroxymethyl)-7,8-dihydropterin <=> 6-Hydroxymethyl-7,8-dihydropterin diphosphate. ATP + 6-(Hydroxymethyl)-7,8-dihydropterin <=> AMP + 6-Hydroxymethyl-7,8-dihydropterin diphosphate (R03503, EC 2.7.6.3). Catalysed by 2-amino-4-hydroxy-6-hydroxymethyldihydropteridine diphosphokinase: folK (LUU92_24605), folK (LUU92_26235).
  6-(Hydroxymethyl)-7,8-dihydropterin <=> Dihydropteroate. 6-(Hydroxymethyl)-7,8-dihydropterin + 4-Aminobenzoate <=> Dihydropteroate + H2O (R03066, EC 2.5.1.15). Catalysed by dihydropteroate synthase: folP (LUU92_24710).
  6-Hydroxymethyl-7,8-dihydropterin diphosphate <=> Dihydropteroate. 6-Hydroxymethyl-7,8-dihydropterin diphosphate + 4-Aminobenzoate <=> Diphosphate + Dihydropteroate (R03067, EC 2.5.1.15). Catalysed by dihydropteroate synthase: folP.
  L-Methionine <=> S-Adenosyl-L-methionine. Orthophosphate + Diphosphate + S-Adenosyl-L-methionine <=> ATP + L-Methionine + H2O (R00177, EC 2.5.1.6). Catalysed by S-adenosylmethionine synthetase: metK (LUU92_26815).
  S-Methyl-5-thio-D-ribose 1-phosphate <=> S-Methyl-5-thio-D-ribulose 1-phosphate (R04420, EC 5.3.1.23). Catalysed by methylthioribose-1-phosphate isomerase: mtnA (LUU92_08520).
  Cobalt-sirohydrochlorin <=> Cobalt-factor III. Cobalt-sirohydrochlorin + S-Adenosyl-L-methionine <=> Cobalt-factor III + S-Adenosyl-L-homocysteine (R05808, EC 2.1.1.151). Catalysed by precorrin-2/cobalt-factor-2 C20-methyltransferase: LUU92_03180.
  Cobalt-factor III <=> Cobalt-precorrin 4. S-Adenosyl-L-methionine + Cobalt-factor III + Reduced acceptor <=> S-Adenosyl-L-homocysteine + Cobalt-precorrin 4 + Acceptor (R11580, EC 2.1.1.272). Catalysed by cobalt-precorrin 5A hydrolase / cobalt-factor III methyltransferase / precorrin-3B C17-methyltransferase: cobJ (LUU92_03185).
  Cobalt-precorrin 5A <=> Cobalt-precorrin 5B. Cobalt-precorrin 5A + H2O <=> Cobalt-precorrin 5B + Acetaldehyde (R07772, EC 3.7.1.12). Catalysed by cobalt-precorrin 5A hydrolase / cobalt-factor III methyltransferase / precorrin-3B C17-methyltransferase: cobJ.
  5'-Phosphoribosyl-N-formylglycinamide <=> 2-(Formamido)-N1-(5'-phosphoribosyl)acetamidine. ATP + 5'-Phosphoribosyl-N-formylglycinamide + L-Glutamine + H2O <=> ADP + Orthophosphate + 2-(Formamido)-N1-(5'-phosphoribosyl)acetamidine + L-Glutamate (R04463, EC 6.3.5.3). Catalysed by phosphoribosylformylglycinamidine synthase: purL (LUU92_23560).
  2-(Formamido)-N1-(5'-phosphoribosyl)acetamidine <=> Aminoimidazole ribotide. ATP + 2-(Formamido)-N1-(5'-phosphoribosyl)acetamidine <=> ADP + Orthophosphate + Aminoimidazole ribotide (R04208, EC 6.3.3.1). Catalysed by phosphoribosylformylglycinamidine cyclo-ligase: purM (LUU92_20865).
  trans-Anhydromevalonate 5-phosphate <=> Isopentenyl phosphate. trans-Anhydromevalonate 5-phosphate <=> Isopentenyl phosphate + CO2 (R12895, EC 4.1.1.126). Catalysed by flavin prenyltransferase: ubiX (LUU92_25450).
  Pyruvate <=> (S)-2-Acetolactate. (S)-2-Acetolactate + CO2 <=> 2 Pyruvate (R00226, EC 2.2.1.6). Catalysed by acetolactate synthase I/III small subunit: ilvN (LUU92_24505).
  2-Oxobutanoate <=> (S)-2-Aceto-2-hydroxybutanoate. Pyruvate + 2-Oxobutanoate <=> (S)-2-Aceto-2-hydroxybutanoate + CO2 (R08648, EC 2.2.1.6). Catalysed by acetolactate synthase I/III small subunit: ilvN.
  Phosphoenolpyruvate <=> Pyruvate. ATP + Pyruvate <=> ADP + Phosphoenolpyruvate (R00200, EC 2.7.1.40). Catalysed by pyruvate kinase: pyk (LUU92_09210), pyk (LUU92_23150).
  Precorrin 2 <=> Precorrin 3A. S-Adenosyl-L-methionine + Precorrin 2 <=> S-Adenosyl-L-homocysteine + Precorrin 3A + H+ (R03948, EC 2.1.1.130). Catalysed by precorrin-2/cobalt-factor-2 C20-methyltransferase: LUU92_03180.
  Precorrin 3B <=> Precorrin 4. S-Adenosyl-L-methionine + Precorrin 3B <=> S-Adenosyl-L-homocysteine + Precorrin 4 (R05180, EC 2.1.1.131). Catalysed by cobalt-precorrin 5A hydrolase / cobalt-factor III methyltransferase / precorrin-3B C17-methyltransferase: cobJ.
  3-(Imidazol-4-yl)-2-oxopropyl phosphate <=> L-Histidinol phosphate. L-Histidinol phosphate + 2-Oxoglutarate <=> 3-(Imidazol-4-yl)-2-oxopropyl phosphate + L-Glutamate (R03243, EC 2.6.1.9). Catalysed by histidinol-phosphate aminotransferase: hisC (LUU92_04695), hisC (LUU92_08540).
  GTP <=> 2,5-Diamino-6-(5-phospho-D-ribosylamino)pyrimidin-4(3H)-one. GTP + 4 H2O <=> Formate + 2,5-Diamino-6-(5-phospho-D-ribosylamino)pyrimidin-4(3H)-one + 2 Orthophosphate (R00425, EC 3.5.4.25). Catalysed by 3,4-dihydroxy 2-butanone 4-phosphate synthase / GTP cyclohydrolase II: ribB (LUU92_25615).
  D-Ribulose 5-phosphate <=> L-3,4-Dihydroxybutan-2-one 4-phosphate. D-Ribulose 5-phosphate <=> L-3,4-Dihydroxybutan-2-one 4-phosphate + Formate (R07281, EC 4.1.99.12). Catalysed by 3,4-dihydroxy 2-butanone 4-phosphate synthase / GTP cyclohydrolase II: ribB.
  Thiamin monophosphate <=> Thiamin diphosphate. ATP + Thiamin monophosphate <=> ADP + Thiamin diphosphate (R00617, EC 2.7.4.16). Catalysed by thiamine-monophosphate kinase: thiL (LUU92_25600).
  4-Hydroxy-3-polyprenylbenzoate <=> 2-Polyprenylphenol. 2-Polyprenylphenol + CO2 <=> 4-Hydroxy-3-polyprenylbenzoate (R04985, EC 4.1.1.98). Catalysed by flavin prenyltransferase: ubiX.
  L-Aspartate <=> 4-Phospho-L-aspartate. ATP + L-Aspartate <=> ADP + 4-Phospho-L-aspartate (R00480, EC 2.7.2.4). Catalysed by aspartate kinase: LUU92_22095.
  (2S,4S)-4-Hydroxy-2,3,4,5-tetrahydrodipicolinate <=> 2,3,4,5-Tetrahydrodipicolinate. 2,3,4,5-Tetrahydrodipicolinate + NAD+ + H2O <=> (2S,4S)-4-Hydroxy-2,3,4,5-tetrahydrodipicolinate + NADH + H+ (R04198, EC 1.17.1.8). Catalysed by 4-hydroxy-tetrahydrodipicolinate reductase: dapB (LUU92_24750).
  (2S,4S)-4-Hydroxy-2,3,4,5-tetrahydrodipicolinate <=> 2,3,4,5-Tetrahydrodipicolinate. 2,3,4,5-Tetrahydrodipicolinate + NADP+ + H2O <=> (2S,4S)-4-Hydroxy-2,3,4,5-tetrahydrodipicolinate + NADPH + H+ (R04199, EC 1.17.1.8). Catalysed by 4-hydroxy-tetrahydrodipicolinate reductase: dapB.
  LL-2,6-Diaminoheptanedioate <=> meso-2,6-Diaminoheptanedioate (R02735, EC 5.1.1.7). Catalysed by diaminopimelate epimerase: dapF (LUU92_27925).
  D-Xylulose <=> D-Xylulose 5-phosphate. ATP + D-Xylulose <=> ADP + D-Xylulose 5-phosphate (R01639, EC 2.7.1.17). Catalysed by xylulokinase: xylB (LUU92_13075), xylB (LUU92_14085).
  2,3,4,5-Tetrahydrodipicolinate <=> N-Succinyl-2-L-amino-6-oxoheptanedioate. Succinyl-CoA + 2,3,4,5-Tetrahydrodipicolinate + H2O <=> CoA + N-Succinyl-2-L-amino-6-oxoheptanedioate (R04365, EC 2.3.1.117). Catalysed by 2,3,4,5-tetrahydropyridine-2,6-dicarboxylate N-succinyltransferase: dapD (LUU92_06540).
  Adenosyl cobyrinate hexaamide <=> Adenosyl cobinamide. ATP + Adenosyl cobyrinate hexaamide + (R)-1-Aminopropan-2-ol <=> ADP + Orthophosphate + Adenosyl cobinamide (R07302, EC 6.3.1.10). Catalysed by cobalamin biosynthesis protein CobC: cobD (LUU92_20815).
  Adenosyl cobyrinate hexaamide <=> Adenosyl cobinamide phosphate. Adenosyl cobyrinate hexaamide + D-1-Aminopropan-2-ol O-phosphate + ATP <=> Adenosyl cobinamide phosphate + ADP + Orthophosphate (R06529, EC 6.3.1.10). Catalysed by cobalamin biosynthesis protein CobC: cobD.
  (Z)-But-2-ene-1,2,3-tricarboxylate <=> (2S,3R)-3-Hydroxybutane-1,2,3-tricarboxylate. (2S,3R)-3-Hydroxybutane-1,2,3-tricarboxylate <=> (Z)-But-2-ene-1,2,3-tricarboxylate + H2O (R04425, EC 4.2.1.99). Catalysed by aconitate hydratase 2 / 2-methylisocitrate dehydratase: acnB.
  (2S,3R)-3-Hydroxybutane-1,2,3-tricarboxylate <=> Succinate. (2S,3R)-3-Hydroxybutane-1,2,3-tricarboxylate <=> Pyruvate + Succinate (R00409, EC 4.1.3.30). Catalysed by isocitrate/methylisocitrate lyase: aceA (LUU92_17260); methylisocitrate lyase: prpB (LUU92_21550).
  Enzyme N6-(dihydrolipoyl)lysine <=> Enzyme N6-(lipoyl)lysine. Enzyme N6-(dihydrolipoyl)lysine + NAD+ <=> Enzyme N6-(lipoyl)lysine + NADH + H+ (R07618, EC 1.8.1.4). Catalysed by dihydrolipoyl dehydrogenase: lpdA.
  3-Methylbutanoyl-CoA <=> 3-Methylcrotonyl-CoA. 3-Methylbutanoyl-CoA + FAD <=> 3-Methylcrotonyl-CoA + FADH2 (R04095, EC 1.3.8.7). Catalysed by acyl-CoA dehydrogenase: LUU92_17820.
  Pantetheine 4'-phosphate <=> Dephospho-CoA. ATP + Pantetheine 4'-phosphate <=> Diphosphate + Dephospho-CoA (R03035, EC 2.7.7.3). Catalysed by pantetheine-phosphate adenylyltransferase: coaD (LUU92_27220).

The pathway described above: Metabolic pathways - Pseudomonas extremorientalis 1502IPR-01
KEGG pathway pext01100
Class: Pathway map
